iSF1195 (SBRG/bigg_models): tRNA Charging
Organism: an organism or community that the file does not name
22 reactions and 23 genes.

reaction | equation | compartment | EC | gene rule | PMID
Alanyl-tRNA synthetase | ATP + tRNA(Ala) + L-Alanine => AMP + L-Alanyl-tRNA(Ala) + Diphosphate | cytosol | 6.1.1.7 | SF2720 | -
Arginyl-tRNA synthetase | L-Arginine + ATP + tRNA(Arg) => Diphosphate + L-Arginyl-tRNA(Arg) + AMP | cytosol | 6.1.1.19 | SF1917 | -
Asparaginyl-tRNA synthetase | tRNA(Asn) + L-Asparagine + ATP => Diphosphate + L-Asparaginyl-tRNA(Asn) + AMP | cytosol | 6.1.1.22 | SF0927 | -
Aspartyl-tRNA synthetase | L-Aspartate + ATP + tRNA(Asp) => L-Aspartyl-tRNA(Asp) + Diphosphate + AMP | cytosol | 6.1.1.12, 6.1.1.23 | SF1876 | -
Cysteinyl-tRNA synthetase | tRNA(Cys) + L-Cysteine + ATP => AMP + Diphosphate + L-Cysteinyl-tRNA(Cys) | cytosol | 6.1.1.15, 6.1.1.16 | SF0457 | -
Glutaminyl-tRNA synthetase | L-Glutamine + ATP + tRNA(Gln) => Diphosphate + L-Glutaminyl-tRNA(Gln) + AMP | cytosol | 6.1.1.18 | SF0613 | -
Glycyl-tRNA synthetase | tRNA(Gly) + Glycine + ATP => Diphosphate + AMP + Glycyl-tRNA(Gly) | cytosol | 6.1.1.14 | SF3602 and SF3603 | -
Histidyl-tRNA synthetase | tRNA(His) + L-Histidine + ATP => AMP + L-Histidyl-tRNA(His) + Diphosphate | cytosol | 6.1.1.21 | SF2560 | -
Isoleucyl-tRNA synthetase | L-Isoleucine + ATP + tRNA(Ile) => AMP + Diphosphate + L-Isoleucyl-tRNA(Ile) | cytosol | 6.1.1.5 | SF0022 | -
Leucyl-tRNA synthetase | tRNA(Leu) + L-Leucine + ATP => L-Leucyl-tRNA(Leu) + Diphosphate + AMP | cytosol | 6.1.1.4 | SF0639 | -
Lysyl-tRNA synthetase | tRNA(Lys) + L-Lysine + ATP => L-Lysine-tRNA (Lys) + Diphosphate + AMP | cytosol | 6.1.1.6 | SF2876 or SF2876 | -
Methionyl-tRNA synthetase | tRNA(Met) + L-Methionine + ATP => Diphosphate + AMP + L-Methionyl-tRNA (Met) | cytosol | 6.1.1.10 | SF2179 | -
Methionyl-tRNA formyltransferase | L-Methionyl-tRNA (Met) + 10-Formyltetrahydrofolate => 5,6,7,8-Tetrahydrofolate + N-Formylmethionyl-tRNA + H+ | cytosol | 2.1.2.9 | SF3319 | -
Phenylalanyl-tRNA synthetase | ATP + tRNA(Phe) + L-Phenylalanine => L-Phenylalanyl-tRNA(Phe) + Diphosphate + AMP | cytosol | 6.1.1.20 | SF1518 and SF1517 | -
Prolyl-tRNA synthetase | tRNA(Pro) + L-Proline + ATP => AMP + Diphosphate + L-Prolyl-tRNA(Pro) | cytosol | 6.1.1.15 | SF0185 | -
Seryl-tRNA synthetase | tRNA(Ser) + L-Serine + ATP => L-Seryl-tRNA(Ser) + AMP + Diphosphate | cytosol | 6.1.1.11 | SF0852 | -
Seryl-tRNA synthetase (selenocystein) | tRNA(SeCys) + ATP + L-Serine => L-Seryl-tRNA(Sec) + Diphosphate + AMP | cytosol | 6.1.1.11 | SF0852 | -
Selenocysteine synthase | L-Seryl-tRNA(Sec) + Selenophosphate => L-Selenocysteinyl-tRNA(Sec) + Phosphate + H+ | cytosol | 2.9.1.1 | SF3629 | -
Threonyl-tRNA synthetase | tRNA(Thr) + L-Threonine + ATP => AMP + L-Threonyl-tRNA(Thr) + Diphosphate | cytosol | 6.1.1.3 | SF1512 | -
Tryptophanyl-tRNA synthetase | L-Tryptophan + ATP + tRNA(Trp) => Diphosphate + L-Tryptophanyl-tRNA(Trp) + AMP | cytosol | 6.1.1.2 | SF3402 | -
Tyrosyl-tRNA synthetase | L-Tyrosine + tRNA(Tyr) + ATP => AMP + L-Tyrosyl-tRNA(Tyr) + Diphosphate | cytosol | 6.1.1.1 | SF1662 | -
Valyl-tRNA synthetase | L-Valine + ATP + tRNA(Val) => AMP + Diphosphate + L-Valyl-tRNA(Val) | cytosol | 6.1.1.9 | SF4231 | -

Genes: SF2720, SF1917, SF0927, SF1876, SF0457, SF3319, SF0613, SF3602, SF3603, SF2560, SF0022, SF0639, SF2876, SF2179, SF1518, SF1517, SF0185, SF3629, SF0852, SF1512, SF3402, SF1662, SF4231